Butirosin and neomycin biosynthesis in Rahnella aquatilis (strain ATCC 33071 / DSM 4594 / JCM 1683 / NBRC 105701 / NCIMB 13365 / CIP 78.65)
Subsystem of Path2Models BMID000000140920, a genome-scale metabolic model of Rahnella aquatilis (strain ATCC 33071 / DSM 4594 / JCM 1683 / NBRC 105701 / NCIMB 13365 / CIP 78.65). It holds 3 reactions and 3 genes.
The model assigns no subsystems; reactions are grouped by the KEGG pathway of their KEGG reaction, so a group may be only a fragment of its pathway. Arrows are two-way because the pipeline did not curate directions.

reaction | equation | compartment | EC | gene rule | PMID
ATP:D-glucose 6-phosphotransferase | H(+) + beta-D-glucose 6-phosphate(2-) + ADP <=> ATP + D-glucopyranose | intracellular | 2.7.1.1, 2.7.1.2 | Rahaq2_1208 | -
FMNH2:NADP+ oxidoreductase | 2 H(+) + flavin mononucleotide + NADPH <=> FMNH2 + NADP(+) | intracellular | 1.5.1.-, 1.5.1.29, 1.5.1.38, 1.5.1.39 | Rahaq2_1595 or Rahaq2_4269 | -
FMNH2:NAD+ oxidoreductase | 2 H(+) + NADH(2-) + flavin mononucleotide <=> FMNH2 + NAD(+) | intracellular | 1.5.1.-, 1.5.1.29, 1.5.1.39, 1.5.1.41, 1.5.1.42 | Rahaq2_4269 or Rahaq2_1595 | -